# Fatty Acid Biosynthesis (SMP0439317)

Organism: Pantoea agglomerans IG1
Category: Metabolite Pathway / Metabolic
Propagated by homology from SMP0000919

## Description
The fatty acid biosynthesis starts from acetyl-CoA reacting either with a holo-[acp] through a 3-oxoacyl-[acp] synthase 3 resulting in an acetyl-[acp] or react with hydrogen carbonate through an ATP driven acetyl-CoA carboxylase resulting in a malonyl-CoA. Malonyl-CoA reacts with a holo-acp] through a malonyl-CoA-ACP transacylase resulting in a malonyl-[acp]. This compound can react with a KASI protein resulting in an acetyl-[acp]. A malonyl-[acp] can also react with an acetyl-[acp] through KASI and KASII or with acetyl-CoA through a beta-ketoacyl-ACP synthase to produce an acetoacetyl-[acp]. An acetoacetyl-[acp] is also known as a 3-oxoacyl-[acp]. A 3-oxoacyl-[acp] is reduced through a NDPH mediated 3-oxoacyl-[acp] reductase resulting in a (3R)-3-hydroxyacyl-[acp] (R3 hydroxydecanoyl-[acp]) which can either join the fatty acid metabolism, be dehydrated by an 3R-hydroxymyristoyl-[acp] dehydratase to produce a trans-2-enoyl-[acp] or be dehydrated by a hydroxydecanoyl-[acp] to produce a trans-delta2 decenoyl-[acp]. Trans-2-enoyl-[acp] is reduced by a NADH driven enoyl-[acp] reductase resulting in a 2,3,4-saturated fatty acyl-[acp]. This product then reacts with malonyl-[acp] through KASI and KASII resulting in a holo-acyl carrier protein and a 3- oxoacyl-[acp]. Trans-delta2 decenoyl-[acp] reacts with a 3-hydroxydecanoyl-[acp] dehydrase producing a cis-delta 3-decenoyl-ACP. This product then reacts with KASI to produce a 3-oxo-cis-delta5-dodecenoyl-[acp], which in turn is reduced by a NADPH driven 3-oxoacyl-[acp] resulting in a 3R-hydroxy cis delta5-dodecenoyl-acp. This product is dehydrated by a (3R)-hydroxymyristoyl-[acp] dehydratase resulting in a trans-delta 3- cis-delta 5-dodecenoyl-[acp] which in turn is reduced by a NADH driven enoyl-[acp] reductase resulting in a cis-delta5-dodecenoyl-acp which becomes a metabolite of fatty acid metabolism